One subsystem of SRR9206208.asm1 (Gibbons-Lab/2021_microbiome_course_data), a genome-scale metabolic model of an organism or community that the file does not name: 11 reactions and 7 genes.
The model file names no subsystems; reactions are grouped by the subsystem or pathway that their identifiers have in BiGG, VMH, KEGG or MetaCyc, so a group may be only a fragment of its pathway.

1. DGTP:pyruvate 2-O-phosphotransferase, cytosol, EC 2.7.1.40
   DGDP + H+ + Phosphoenolpyruvate → DGTP + Pyruvate  (cytosol)
   Genes: k141_36_33
   Rhea 30791, 30792; KEGG R01858; MetaNetX MNXR95613

2. ANTDR
   ATP + Reduced FMN → DATP + FMN C17H19N4O9P + H2O  (cytosol)
   Genes: k141_89_20

3. AP3S
   ADP + ATP + 4 H+ → P1,P3-Bis(5-adenosyl) triphosphate + Diphosphate  (cytosol)
   Genes: k141_64_34

4. TPHAP
   H2O + P1,P3-Bis(5-adenosyl) triphosphate → ADP + AMP + 5 H+  (cytosol)

5. ATAH_1
   Allantoate + H2O ⇌ (-)-Ureidoglycolate + Urea  (cytosol)

6. Deoxyguanosine kinase, EC 2.7.1.113, 2.7.1.145, 2.7.1.74
   ATP + Deoxyguanosine → ADP + DGMP + H+  (cytosol)
   Genes: k141_48_38
   Rhea 19201, 19202; KEGG R01967; MetaNetX MNXR97323

7. GDPDPKE
   ATP + GTP + 6 H+ → AMP + PppGpp  (cytosol)
   Genes: k141_48_241

8. PPGPPDPE
   H2O + PppGpp → GTP + 7 H+ + Diphosphate  (cytosol)
   Genes: k141_48_241

9. Nucleoside diphosphate kinase  ATPIDP, EC 2.7.4.6
   ATP + IDP ⇌ ADP + ITP  (cytosol)
   Genes: k141_48_316 or k141_61_159
   Rhea 30347, 30348; KEGG R00722; MetaNetX MNXR101941

10. RNTR2_2
   Reduced FMN + GTP → DGTP + FMN C17H19N4O9P + H2O  (cytosol)
   Genes: k141_89_20

11. DATP:pyruvate O2-phosphotransferase Purine metabolism EC:2.7.1.40
   DADP + H+ + Phosphoenolpyruvate → DATP + Pyruvate  (cytosol)
   Genes: k141_36_33
   Rhea 30727, 30728; KEGG R01138; MetaNetX MNXR97145

Genes: k141_36_33, k141_89_20, k141_64_34, k141_48_38, k141_48_241, k141_48_316, k141_61_159

Subsystem: Purine metabolism